Fatty Acid Metabolism in an organism or community that the file does not name
Subsystem of YT_bin_6_pep (JianfengLiu1/Biohydrogen_GEMs_iMeta), a genome-scale metabolic model of an organism or community that the file does not name. It holds 7 reactions.
The model file names no subsystems; reactions are grouped by the subsystem or pathway that their identifiers have in BiGG, VMH, KEGG or MetaCyc, so a group may be only a fragment of its pathway.

1. Stearoyl CoA desaturase  n C180CoA   n C181CoA (DESAT18), EC 1.14.19.1
   H+ + NADPH + O2 + Stearoyl-CoA (n-C18:0CoA) → 2 H2O + NADP+ + Octadecenoyl-CoA (n-C18:1CoA)  (cytosol)

2. FAD_11
   CoA + FAD + NAD+ + Octanoyl-CoA (n-C8:0CoA) + 2 H+ → Acetyl-CoA + FADH2 + Hexacosanoyl-CoA + NADH  (cytosol)

3. FAD_12
   CoA + FAD + Hexacosanoyl-CoA + NAD+ → Acetyl-CoA + Butanoyl-CoA + FADH2 + NADH + 2 H+  (cytosol)

4. FAD_13
   Butanoyl-CoA + CoA + FAD + 3 H2O + NAD+ → 2 Acetyl-CoA + FADH2 + 3 H+ + NADH  (cytosol)

5. FAO11
   ATP + 8 CoA + 6 FAD + 7 H2O + Hexadecenoate (n-C16:1) + 7 NAD+ → 8 Acetyl-CoA + AMP + 6 FADH2 + 7 H+ + 7 NADH + Diphosphate  (cytosol)

6. PLIPA1E160, EC 3.1.1.32
   H2O + Phosphatidylethanolamine (dihexadecanoyl, n-C16:0) → 2-Acyl-sn-glycero-3-phosphoethanolamine (n-C16:0) + H+ + Hexadecanoate (n-C16:0)  (cytosol)

7. Fatty acid synthase  n C181 (FAS181)
   4 H+ + Hexadecanoate (n-C16:0) + Malonyl CoA + 3 NADPH + O2 → CO2 + CoA + 3 H2O + 3 NADP+ + Octadecenoate (n-C18:1)  (cytosol)